One subsystem of AGORA2 Comamonas aquatica CJG, a genome-scale metabolic model of Comamonas aquatica CJG, version 2.01: 30 reactions and 31 genes.

1. (R)-2,3-Dihydroxy-3-methylpentanoate:NADP+ oxidoreductase, EC 1.1.1.86
   (R)-2,3-Dihydroxy-3-methylpentanoate + NADP+ <=> (R)-3-Hydroxy-3-methyl-2-oxopentanoate + H+ + NADPH  (cytosol)
   Genes: MA05_RS08135

2. (S)-2-Aceto-2-hydroxybutanoate isomerase, EC 1.1.1.86, 5.4.99.3
   (S)-2-Aceto-2-hydroxybutanoate <=> (R)-3-Hydroxy-3-methyl-2-oxopentanoate  (cytosol)
   Genes: MA05_RS08135

3. acyl-CoA dehydrogenase (Isobutiryl-CoA), EC 1.3.8.1
   2 isobutyryl-CoA(4-) + O2 => 2 2-Methylprop-2-enoyl-CoA + 2 H2O  (cytosol)
   Genes: MA05_RS16795

4. 2-Methylpropanoyl-coa[c]:(acceptor) 2,3-oxidoreductase, EC 1.3.8.1, 1.3.8.7, 1.3.99.12
   FAD + isobutyryl-CoA(4-) <=> 2-Methylprop-2-enoyl-CoA + FADH2  (cytosol)
   Genes: MA05_RS09665 or MA05_RS01415

5. dihydroxy-acid dehydratase (2,3-dihydroxy-3-methylbutanoate), EC 4.2.1.9
   (R)-2,3-Dihydroxy-3-methylbutanoate => 3-methyl-2-oxobutanoate + H2O  (cytosol)
   Genes: MA05_RS07950

6. 3-methyl-2-oxobutanoate synthase, EC 2.3.3.13, 4.1.3.12
   3-Carboxy-3-hydroxy-4-methylpentanoate + CoA + H+ <=> 3-methyl-2-oxobutanoate + Acetyl-CoA + H2O  (cytosol)
   Genes: MA05_RS08145

7. Dihydroxy-acid dehydratase (2,3-dihydroxy-3-methylpentanoate), EC 4.2.1.9
   (R)-2,3-Dihydroxy-3-methylpentanoate => 3-methyl-2-oxopentanoate + H2O  (cytosol)
   Genes: MA05_RS07950

8. 2-oxoisovalerate dehydrogenase (acylating; 3-methyl-2-oxopentanoate), EC 1.2.1.25
   3-methyl-2-oxopentanoate + CoA + NAD+ => 2-methylbutanoyl-CoA(4-) + CO2 + NADH  (cytosol)

9. (S)-2-methylbutanoyl-coa[c]:acceptor 2,3-oxidoreductase, EC 1.3.8.1, 1.3.8.7, 1.3.99.12
   2-methylbutanoyl-CoA(4-) + FAD <=> 2-methylcrotonoyl-CoA(4-) + FADH2  (cytosol)
   Genes: MA05_RS09665 or MA05_RS01415

10. (S)-2-methylbutanoyl-CoA:oxygen 2,3-oxidoreductase, EC 1.3.8.1
   2 2-methylbutanoyl-CoA(4-) + O2 => 2 2-methylcrotonoyl-CoA(4-) + 2 H2O  (cytosol)
   Genes: MA05_RS16795

11. 3 hydroxyisobutyrate dehydrogenase, EC 1.1.1.31
   3-hydroxy-2-methylpropanoate + NAD+ => 2-methyl-3-oxopropanoate + H+ + NADH  (cytosol)
   Genes: MA05_RS09650 or (MA05_RS05030 or MA05_RS09120 or MA05_RS05165 or MA05_RS12190 or MA05_RS08765)

12. methylmalonate-semialdehyde dehydrogenase, EC 1.2.1.27
   2-methyl-3-oxopropanoate + CoA + NAD+ => CO2 + NADH + Propanoyl-CoA  (cytosol)
   Genes: MA05_RS09670 or MA05_RS14275

13. 3-isopropylmalate dehydrogenase (EC 1.1.1.85)
   3-Carboxy-2-hydroxy-4-methylpentanoate + NAD+ <=> 3-Carboxy-4-methyl-2-oxopentanoate + H+ + NADH  (cytosol)
   Genes: MA05_RS14930

14. 3-isopropylmalate dehydratase, EC 4.2.1.33
   3-Carboxy-2-hydroxy-4-methylpentanoate <=> 2-Isopropylmaleate + H2O  (cytosol)
   Genes: MA05_RS14925 or MA05_RS14915 or (MA05_RS14915 and MA05_RS14925)

15. 2-isopropylmalate hydratase, EC 4.2.1.33
   2-Isopropylmaleate + H2O <=> 3-Carboxy-3-hydroxy-4-methylpentanoate  (cytosol)
   Genes: MA05_RS14925 or MA05_RS14915 or (MA05_RS14925 and MA05_RS14915)

16. ketol-acid reductoisomerase (2,3-dihydroxy-3-methylbutanoate), EC 1.1.1.86
   (R)-2,3-Dihydroxy-3-methylbutanoate + NADP+ <=> (S)-2-Acetolactate + H+ + NADPH  (cytosol)
   Genes: MA05_RS08135

17. 2-Acetolactate pyruvate-lyase (carboxylating), EC 2.2.1.6
   (S)-2-Acetolactate + Thiamine diphosphate <=> Hydroxy ethyl Thiamin diphosphate + Pyruvate  (cytosol)
   Genes: MA05_RS08130 and MA05_RS08125

18. (S)-2-Aceto-2-hydroxybutanoate pyruvate-lyase (carboxylating), EC 2.2.1.6
   2-Oxobutanoate + Hydroxy ethyl Thiamin diphosphate <=> (S)-2-Aceto-2-hydroxybutanoate + Thiamine diphosphate  (cytosol)
   Genes: MA05_RS08130 and MA05_RS08125

19. pyruvatethiamin diphosphate acetaldehydetransferase, EC 2.2.1.6
   H+ + Pyruvate + Thiamine diphosphate => CO2 + Hydroxy ethyl Thiamin diphosphate  (cytosol)
   Genes: (MA05_RS08130 and MA05_RS08125) or MA05_RS10755

20. Lipoamide synthase, EC 1.2.4.1
   S-Acetyldihydrolipoamide + Thiamine diphosphate => Hydroxy ethyl Thiamin diphosphate + lipoamide  (cytosol)
   Genes: MA05_RS10755

21. (S)-2-Acetolactate isomerase, EC 5.4.99.3, 1.1.1.86
   (S)-2-Acetolactate <=> 2-Oxo-3-hydroxyisovalerate  (cytosol)
   Genes: MA05_RS08135

22. ketol-acid reductoisomerase (2,3-dihydroxy-3-methylbutanoate), EC 1.1.1.86
   (R)-2,3-Dihydroxy-3-methylbutanoate + NADP+ <=> 2-Oxo-3-hydroxyisovalerate + H+ + NADPH  (cytosol)
   Genes: MA05_RS08135

23. Leucine Transaminase, EC 2.6.1.42, 2.6.1.6, 2.6.1.67
   2-Oxoglutarate + L-leucine <=> 4-methyl-2-oxopentanoate + L-glutamate  (cytosol)

24. 2-oxoisovalerate dehydrogenase (acylating; 4-methyl-2-oxopentaoate), EC 1.2.1.25
   4-methyl-2-oxopentanoate + CoA + NAD+ <=> CO2 + Isovaleryl-CoA + NADH  (cytosol)

25. 3-Methylbutanoyl-CoA:(acceptor) 2,3-oxidoreductase, EC 1.3.8.4
   FAD + Isovaleryl-CoA <=> 3-methylbut-2-enoyl-CoA(4-) + FADH2  (cytosol)
   Genes: MA05_RS16830

26. Methylcrotonyl-CoA carboxylase, EC 6.4.1.4
   3-methylbut-2-enoyl-CoA(4-) + ATP + Bicarbonate <=> trans-3-methylglutaconyl-CoA(5-) + ADP + H+ + phosphate  (cytosol)
   Genes: unknown gene and MA05_RS17055

27. (S)-3-Hydroxy-3-methylglutaryl-CoA hydro-lyase, EC 4.2.1.18
   Hydroxymethylglutaryl-CoA <=> trans-3-methylglutaconyl-CoA(5-) + H2O  (cytosol)
   Genes: MA05_RS17060

28. 2-Methylacetyl-CoA thiolase, EC 2.3.1.16
   2-methylacetoacetyl-CoA(4-) + CoA => Acetyl-CoA + Propanoyl-CoA  (cytosol)
   Genes: MA05_RS12185 or MA05_RS05035 or MA05_RS01715 or MA05_RS10195 or MA05_RS16815 or MA05_RS05170

29. methylmalonate-semialdehyde dehydrogenase (malonic semialdehyde), EC 1.2.1.27
   CoA + 3-oxopropanoate + NAD+ => Acetyl-CoA + CO2 + NADH  (cytosol)
   Genes: MA05_RS14275 or MA05_RS09670

30. 3-oxoacid CoA-transferase (Succinyl-CoA: acetoacetate), EC 2.8.3.5
   Acetoacetate + Succinyl-CoA => Acetoacetyl-CoA + Succinate  (cytosol)
   Genes: MA05_RS09520 or MA05_RS09515

Genes: MA05_RS08135, MA05_RS09665, MA05_RS01415, MA05_RS08145, MA05_RS08130, MA05_RS08125, MA05_RS10755, MA05_RS16795, MA05_RS16830, MA05_RS07950, MA05_RS09650, MA05_RS05030, MA05_RS09120, MA05_RS05165, MA05_RS12190, MA05_RS08765, MA05_RS14930, MA05_RS14925, MA05_RS14915, MA05_RS12185, MA05_RS05035, MA05_RS01715, MA05_RS10195, MA05_RS16815, MA05_RS05170, MA05_RS17055, MA05_RS17060, MA05_RS09670, MA05_RS14275, MA05_RS09520, MA05_RS09515

Subsystem: Valine, leucine, and isoleucine metabolism